Sulfur relay system - Streptococcus agalactiae COH1
KEGG pathway sagt04122
Organism: Streptococcus agalactiae COH1 (Prokaryotes > Bacteria > Bacilli > Streptococcus)
Genes are placed on KEGG's reference pathway by orthology. The organism may not use every step.
Class: Genetic Information Processing > Folding, sorting and degradation

Ubiquitin and ubiquitin-like proteins (Ubls) are signalling messengers that control many cellular functions, such as cell proliferation, apoptosis, and DNA repair. It is suggested that Ub-protein modification evolved from prokaryotic sulfurtransfer systems. Molybdenum cofactor (Moco) and thiamin are sulfur-containing cofactors whose biosynthesis includes a key sulfur transfer step that uses unique sulfur carrier proteins, MoaD and ThiS. Ubiquitin, MoaD, and ThiS are all structurally related proteins whose C-termini are activated through adenylation by homologous E1-like enzymes. s2T biosynthesis may share similar chemistry with Moco and thiamin synthesis. In Saccharomyces cerevisiae, Urm1 and Uba4 function as part of a ubl protein conjugation system, though they have sequence homology to bacterial sulfur-transfer enzymes and the ability to function in sulfur transfer.

Interactions and regulation (reference wiring, genes placed by orthology):
- GBSCOH1_1234 [iscS]/GBSCOH1_1004 [iscS] activates GBSCOH1_1233 [thiI].

Genes:
- GBSCOH1_1234: cysteine desulphurase [K04487; EC 2.8.1.7]
- GBSCOH1_1004: cysteine desulphurase [K04487; EC 2.8.1.7]
- GBSCOH1_1970: tRNA (5-methylaminomethyl-2-thiouridylate)-methyltransferase [K00566; EC 2.8.1.13]
- GBSCOH1_1233: thiamine biosynthesis protein ThiI [K03151; EC 2.8.1.4]
